AGORA2 Staphylococcus aureus 08BA02176: Ubiquinone and other terpenoid-quinone biosynthesis
Organism: Staphylococcus aureus 08BA02176
25 reactions and 9 genes.

reaction | equation | compartment | EC | gene rule | PMID
HBZOPT: Hydroxybenzoate octaprenyltransferase | 4-hydroxybenzoate + all-trans-Octaprenyl diphosphate -> 3-Octaprenyl-4-hydroxybenzoate + Diphosphate | cytosol | 2.5.1.39 | - | -
OPHBDC: Octaprenyl-hydroxybenzoate decarboxylase | 3-Octaprenyl-4-hydroxybenzoate + H+ -> 2-Octaprenylphenol + CO2 | cytosol | 4.1.1.- | - | -
OPHHX3: 2-Octaprenylphenol hydroxylase (anaerobic) | 2-Octaprenylphenol + 2 ATP + 3 H2O + NAD+ -> 2-Octaprenyl-6-hydroxyphenol + 2 ADP + 3 H+ + NADH + 2 phosphate | cytosol | - | - | -
OHPHM: 2-octaprenyl-6-hydroxyphenol methylase | 2-Octaprenyl-6-hydroxyphenol + S-Adenosyl-L-methionine -> 2-Octaprenyl-6-methoxyphenol + S-Adenosyl-L-homocysteine + H+ | cytosol | 2.1.1.222, 2.1.1.64 | - | -
OMPHHX3: 2-octaprenyl-6-methoxyphenol hydroxylase (anaerobic) | 2-Octaprenyl-6-methoxyphenol + 2 ATP + 3 H2O + NAD+ -> 2-Octaprenyl-6-methoxy-1,4-benzoquinol + 2 ADP + 3 H+ + NADH + 2 phosphate | cytosol | 1.14.13.- | - | -
OMBZLM: 2-Octaprenyl-6-methoxy-benzoquinol methylase | 2-Octaprenyl-6-methoxy-1,4-benzoquinol + S-Adenosyl-L-methionine -> 2-Octaprenyl-3-methyl-6-methoxy- 1,4-benzoquinol + S-Adenosyl-L-homocysteine + H+ | cytosol | 2.1.1.201 | - | -
OMMBLHX3: 2-Octaprenyl-3-methyl-6-methoxy-1,4-benzoquinol hydroxylase (anaerobic) | 2-Octaprenyl-3-methyl-6-methoxy- 1,4-benzoquinol + 2 ATP + 3 H2O + NAD+ -> 2-Octaprenyl-3-methyl-5-hydroxy-6-methoxy-1,4-benzoquinol + 2 ADP + 3 H+ + NADH + 2 phosphate | cytosol | 1.14.13.- | - | -
DMQMT: 3-Dimethylubiquinonol 3-methyltransferase | 2-Octaprenyl-3-methyl-5-hydroxy-6-methoxy-1,4-benzoquinol + S-Adenosyl-L-methionine -> S-Adenosyl-L-homocysteine + H+ + Ubiquinol-8 | cytosol | 2.1.1.64 | - | -
AMMQT72: S-adenosylmethione,2-demthylmenaquinone methyltransferase (menaquinone 7) | S-Adenosyl-L-homocysteine + Menaquinol 7 + NADP+ -> 2-Demethylmenaquinone 7 + S-Adenosyl-L-methionine + NADPH | cytosol | - | - | -
DHNAOT7: 1,4-dihydroxy-2-naphthoate polyprenyltransferase | 2-Demethylmenaquinone 7 + CO2 + NADH + Diphosphate -> 1,4-Dihydroxy-2-naphthoate + all-trans-Heptaprenyl diphosphate + NAD+ | cytosol | 2.5.1.74 | - | -
DHNAOT: 1,4-dihydroxy-2-naphthoate octaprenyltransferase | 1,4-Dihydroxy-2-naphthoate + all-trans-Octaprenyl diphosphate -> 2-Demethylmenaquinone 8 + CO2 + H+ + Diphosphate | cytosol | - | 1229492.3.1002.peg | -
AMMQT8: S-adenosylmethione:2-demthylmenaquinone methyltransferase (menaquinone 8) | 2-Demethylmenaquinone 8 + S-Adenosyl-L-methionine -> S-Adenosyl-L-homocysteine + H+ + Menaquinone 8 | cytosol | - | C248_RS00410 | -
PHYQS: 2-heptaprenyl-1,4-naphthoquinone methyltransferase (EC 2.1.1.163) | S-Adenosyl-L-methionine + Demethylphylloquinone <-> S-Adenosyl-L-homocysteine + H+ + phylloquinone | cytosol | 2.1.1.- | C248_RS00410 | -
DHNAOT4: 1,4-dihydroxy-2-naphthoate octaprenyltransferase | 1,4-Dihydroxy-2-naphthoate + H+ + all-trans-Octaprenyl diphosphate -> 2-Demethylmenaquinol 8 + CO2 + Diphosphate | cytosol | 2.5.1.74 | - | -
AMMQLT8: S-adenosylmethione:2-demthylmenaquinole methyltransferase (menaquinone 8) | 2-Demethylmenaquinol 8 + S-Adenosyl-L-methionine -> S-Adenosyl-L-homocysteine + H+ + Menaquinol 8 | cytosol | 2.1.1.163 | - | -
2S6HCC: 2 succinyl 6 hydroxy 2 4 cyclohexadiene 1 carboxylate synthase | 2-Oxoglutarate + H+ + Isochorismate <-> 2-Succinyl-6-hydroxy-2,4-cyclohexadiene-1-carboxylate + CO2 + Pyruvate | cytosol | 4.2.99.20, 2.2.1.9 | - | -
SUCBZS: O-succinylbenzoate-CoA synthase | 2-Succinyl-6-hydroxy-2,4-cyclohexadiene-1-carboxylate -> H2O + o-Succinylbenzoate | cytosol | 4.2.1.- | 1229492.3.1742.peg | -
SUCBZL: o-succinylbenzoate-CoA ligase | ATP + CoA + o-Succinylbenzoate -> AMP + Diphosphate + O-Succinylbenzoyl-CoA | cytosol | 6.2.1.26 | 1229492.3.1743.peg | -
DHNAS: 1,4-dihydroxy-2-naphthoyl-CoA synthase | H+ + O-Succinylbenzoyl-CoA -> 1,4-Dihydroxy-2-naphthoyl-CoA + H2O | cytosol | - | C248_RS05260 | -
NCOAH: 1,4-dihydroxy-2-naphthoyl-CoA hydrolase | 1,4-Dihydroxy-2-naphthoyl-CoA + H2O -> CoA + 1,4-Dihydroxy-2-naphthoate + H+ | cytosol | - | - | -
NPHS: naphthoate synthase | O-Succinylbenzoyl-CoA -> CoA + 1,4-Dihydroxy-2-naphthoate | cytosol | 4.1.3.36 | 1229492.3.1006.peg | -
4HPL: 4-hydroxybenzoate:pyruvate ligase, reversible | 4-hydroxybenzoate + Pyruvate <-> chorismate | cytosol | - | - | -
ICHORS: isochorismate synthase | chorismate <-> Isochorismate | cytosol | 5.4.99.6 | 1229492.3.1003.peg | -
SEPHCHS: 2-succinyl-5-enolpyruvyl-6-hydroxy-3-cyclohexene-1-carboxylic-acid synthase | 2-Oxoglutarate + H+ + Isochorismate -> 2-Succinyl-5-enolpyruvyl-6-hydroxy-3-cyclohexene-1-carboxylate + CO2 | cytosol | 2.2.1.9 | 1229492.3.1004.peg | -
SHCHCS3: 2-succinyl-6-hydroxy-2,4-cyclohexadiene-1-carboxylate synthase | 2-Succinyl-5-enolpyruvyl-6-hydroxy-3-cyclohexene-1-carboxylate -> 2-Succinyl-6-hydroxy-2,4-cyclohexadiene-1-carboxylate + Pyruvate | cytosol | 4.2.99.20 | 1229492.3.1005.peg | -

Genes: C248_RS00410, 1229492.3.1002.peg, C248_RS05260, 1229492.3.1003.peg, 1229492.3.1006.peg, 1229492.3.1004.peg, 1229492.3.1005.peg, 1229492.3.1743.peg, 1229492.3.1742.peg